A KEGG organism pathway
Organism: Burkholderia multivorans DDS 15A-1 (Prokaryotes > Bacteria > Betaproteobacteria > Burkholderia)
Derived from the reference map by orthology, which does not show that the pathway is active here.

Interactions and regulation (reference wiring, genes placed by orthology)
  iscS activates DM80_4040 [TST].
  iscS activates DM80_222 [tusA].
  moaD/DM80_4881 [moaD] binds DM80_2058 [moeB].
  moaD/DM80_4881 [moaD] activates DM80_3177 [MOCS2B]/DM80_5612 [MOCS2B].
  iscS activates DM80_2058 [moeB].

Genes
  iscS (DM80_2841): cysteine desulfurase IscS [K04487; EC 2.8.1.7]
  iscS (DM80_4379): cysteine desulfurase IscS [K04487; EC 2.8.1.7]
  DM80_4040: rhodanese-like domain protein [K01011; EC 2.8.1.1, 2.8.1.2]
  DM80_222: sulfurtransferase TusA family protein [K04085; EC 2.8.1.-]
  trmU (DM80_972): tRNA (5-methylaminomethyl-2-thiouridylate)-methyltransferase [K00566; EC 2.8.1.13]
  DM80_3177: moaE family protein [K03635; EC 2.8.1.12]
  DM80_5612: moaE family protein [K03635; EC 2.8.1.12]
  moaA (DM80_5613): molybdenum cofactor biosynthesis protein A [K03639; EC 4.1.99.22]
  moaA (DM80_531): molybdenum cofactor biosynthesis protein A [K03639; EC 4.1.99.22]
  moaD (DM80_3175): molybdopterin converting factor, subunit 1 [K03636]
  moaD (DM80_5611): molybdopterin converting factor, subunit 1 [K03636]
  DM80_4881: thiS family protein [K03636]
  DM80_2058: thiF family protein [K21029; EC 2.7.7.80]
  moaC (DM80_2328): molybdenum cofactor biosynthesis protein C [K03637; EC 4.6.1.17]
  DM80_563: molybdenum cofactor synthesis domain protein [K03831; EC 2.7.7.75]
  thiS (DM80_1266): thiamine biosynthesis protein ThiS [K03154]

This pathway is Sulfur relay system - Burkholderia multivorans DDS 15A-1.
KEGG pathway bmk04122
Class: Genetic Information Processing > Folding, sorting and degradation

Ubiquitin and ubiquitin-like proteins (Ubls) are signalling messengers that control many cellular functions, such as cell proliferation, apoptosis, and DNA repair. It is suggested that Ub-protein modification evolved from prokaryotic sulfurtransfer systems. Molybdenum cofactor (Moco) and thiamin are sulfur-containing cofactors whose biosynthesis includes a key sulfur transfer step that uses unique sulfur carrier proteins, MoaD and ThiS. Ubiquitin, MoaD, and ThiS are all structurally related proteins whose C-termini are activated through adenylation by homologous E1-like enzymes. s2T biosynthesis may share similar chemistry with Moco and thiamin synthesis. In Saccharomyces cerevisiae, Urm1 and Uba4 function as part of a ubl protein conjugation system, though they have sequence homology to bacterial sulfur-transfer enzymes and the ability to function in sulfur transfer.
